One subsystem of S56_minglc_871_04-11-2021 (andreas-wagner-uzh/community-assembly-2022), a genome-scale metabolic model of an organism or community that the file does not name: 4 reactions.
The model file names no subsystems; reactions are grouped by the subsystem or pathway that their identifiers have in BiGG, VMH, KEGG or MetaCyc, so a group may be only a fragment of its pathway.

reaction | equation | compartment | EC | gene rule | PMID
Lactaldehyde:NAD+ 1-oxidoreductase | NADH + H+ + mthgxl => NAD + Lactaldehyde | cytosol | - | - | -
(S)-Methylmalonyl-CoA hydrolase | CoA + Methylmalonate => H2O + mmcoa-S | cytosol | - | - | -
Propane-1,2-diol hydro-lyase | 1,2-Propanediol => H2O + Propanal | cytosol | - | - | -
3-Oxopropanoate:NADP+ oxidoreductase (decarboxylating, | NADP + CoA + 3-Oxopropanoate <=> NADPH + H+ + Malonyl-CoA | cytosol | - | - | -

Subsystem: Propanoate metabolism